AGORA2 Streptococcus agalactiae GB00083: Pentose and glucuronate interconversions
Organism: Streptococcus agalactiae GB00083
19 reactions and 24 genes.

reaction | equation | compartment | EC | gene rule | PMID
D-Arabinonate hydro-lyase | D-Arabinonate <-> 2-Dehydro-3-deoxy-D-xylonate + H2O | cytosol | - | WP_001270881.1 | -
L-arabinitol:NADP oxidoreductase | L-arabinitol + NADP+ <-> L-arabinose + H+ + NADPH | cytosol | 1.1.1.21 | SAG0307_RS116600 | -
L-arabinose isomerase | L-arabinose <-> L-Ribulose | cytosol | 5.3.1.4 | SAG0307_RS115690 or SAG0307_RS115860 or WP_001294263.1 | -
2-deoxy-D-gluconate 3-dehydrogenase | 2-Deoxy-D-gluconate + NAD+ <-> 3-Dehydro-2-deoxy-D-gluconate + H+ + NADH | cytosol | - | SAG0307_RS118640 | -
D-Gluconate:NAD+ 5-oxidoreductase | D-gluconate + NAD+ <-> 5-Dehydro-D-gluconate + H+ + NADH | cytosol | - | dhuD [WP_000139173.1] | -
D-Galactono-1,4-lactone hydroxyacylhydrolase | gamma-D-Galactonolactone + H2O <-> D-Galactonate + H+ | cytosol | - | WP_000240202.1 | -
ATP:D-galacturonate 1-phosphotransferase | ATP + D-Galacturonate <-> ADP + D-Galacturonate 1-phosphate | cytosol | - | udk [WP_001227823.1] | -
glucuronate isomerase (D-glucuronate) | D-glucuronate <-> D-Fructuronate | cytosol | 5.3.1.12 | WP_000143796.1 or SAG0307_RS111255 | -
Mannonate oxidoreductase | D-Mannonate + NAD+ <-> D-Fructuronate + H+ + NADH | cytosol | 1.1.1.57 | SAG0307_RS111265 | -
glucuronate isomerase (D-galacturonate) | D-Galacturonate <-> D-Tagaturonate | cytosol | 5.3.1.12 | WP_000143796.1 or SAG0307_RS111255 | -
D-mannonate hydrolyase | D-Mannonate -> 2-Dehydro-3-deoxy-D-gluconate + H2O | cytosol | 4.2.1.8 | SAG0307_RS111260 or QOR44_RS03345 [WP_000426046.1] | -
2-dehydro-3-deoxygluconokinase | 2-Dehydro-3-deoxy-D-gluconate + ATP -> 2-Dehydro-3-deoxy-D-gluconate 6-phosphate + ADP + H+ | cytosol | 2.7.1.178, 2.7.1.45 | (SAG0307_RS111240 or SAG0307_RS118650) or SAG0307_RS111925 | -
2-deoxy-D-gluconate 3-dehydrogenase | 2-Dehydro-3-deoxy-D-gluconate + NAD+ <-> 2,5-Diketo-3-deoxy-D-gluconate + H+ + NADH | cytosol | - | SAG0307_RS118640 | -
L-ribulose-5-phosphate 3-epimerase | L-Ribulose 5-phosphate <-> L-Xylulose 5-phosphate | cytosol | 5.1.3.22, 5.-.-.- | 1154898.3.594_38.peg | -
L-ribulose-phosphate 4-epimerase | L-Ribulose 5-phosphate <-> D-xylulose 5-phosphate(2-) | cytosol | 5.1.3.4 | SAG0307_RS118385 or WP_001129979.1 | -
Rhamnulose-1-phosphate aldolase (xylulose-1-phosphate) | L-Xylulose 1-phosphate -> Dihydroxyacetone phosphate + glycolaldehyde | cytosol | 4.1.2.19 | SAG0307_RS118330 | -
UDP galactose:undecaprenyl-phosphate galactose phosphotransferase | Undecaprenyl phosphate + UDP-D-galactose(2-) <-> alpha-D-Galactosyl-diphosphoundecaprenol + UMP | cytosol | - | SAG0307_RS113355 | -
UDP-glucose 4,6-hydro-lyase (UDP-4-dehydro-6-deoxy-D-glucose-forming) | UDPglucose <-> H2O + UDP-4-dehydro-6-deoxy-D-glucose | cytosol | - | QOR44_RS03345 [WP_000426046.1] or SAG0307_RS111260 | -
xylose isomerase | aldehydo-D-xylose <-> D-xylulose | cytosol | 5.3.1.5 | SAG0307_RS114670 or QOR44_RS02235 [WP_000148892.1] | -

Genes: WP_001270881.1, SAG0307_RS116600, SAG0307_RS115690, SAG0307_RS115860, WP_001294263.1, SAG0307_RS111240, SAG0307_RS118650, SAG0307_RS111925, SAG0307_RS118640, dhuD, WP_000240202.1, udk, WP_000143796.1, SAG0307_RS111255, SAG0307_RS111265, SAG0307_RS111260, QOR44_RS03345, 1154898.3.594_38.peg, SAG0307_RS118385, WP_001129979.1, SAG0307_RS118330, SAG0307_RS113355, SAG0307_RS114670, QOR44_RS02235